AGORA 1.03 Listeria monocytogenes SLCC 7179: Fatty acid synthesis (part 2 of 2)
Organism: Listeria monocytogenes SLCC 7179
143 reactions and 9 genes.

72. 15-methyl-trans-hexa-dec-2-enoyl-ACPNAD+ oxidoreductase (A-specific)
   15-methyl-trans-hexa-dec-2-enoyl-ACP + proton + Nicotinamide adenine dinucleotide - reduced => 15-methyl-hexa-decanoyl-ACP + Nicotinamide adenine dinucleotide  (cytosol)
   Genes: 879090.7.peg.954

73. 13-methyl-trans-tetra-dec-2-enoyl-ACPNAD+ oxidoreductase (A-specific)
   13-methyl-trans-tetra-dec-2-enoyl-ACP + proton + Nicotinamide adenine dinucleotide - reduced => 13-methyl-tetra-decanoyl-ACP + Nicotinamide adenine dinucleotide  (cytosol)
   Genes: 879090.7.peg.954

74. 11-methyl-trans-dodec-2-enoyl-ACPNAD+ oxidoreductase (A-specific)
   11-methyl-trans-dodec-2-enoyl-ACP + proton + Nicotinamide adenine dinucleotide - reduced => 11-methyl-dodecanoyl-ACP + Nicotinamide adenine dinucleotide  (cytosol)
   Genes: 879090.7.peg.954

75. 9-methyl-trans-dec-2-enoyl-ACPNAD+ oxidoreductase (A-specific)
   9-methyl-trans-dec-2-enoyl-ACP + proton + Nicotinamide adenine dinucleotide - reduced => 9-methyl-decanoyl-ACP + Nicotinamide adenine dinucleotide  (cytosol)
   Genes: 879090.7.peg.954

76. 7-methyl-trans-oct-2-enoyl-ACPNAD+ oxidoreductase (A-specific)
   7-methyl-trans-oct-2-enoyl-ACP + proton + Nicotinamide adenine dinucleotide - reduced => 7-methyl-octanoyl-ACP + Nicotinamide adenine dinucleotide  (cytosol)
   Genes: 879090.7.peg.954

77. 5-methyl-trans-hex-2-enoyl-ACPNAD+ oxidoreductase (A-specific)
   5-methyl-trans-hex-2-enoyl-ACP + proton + Nicotinamide adenine dinucleotide - reduced => 5-methyl-hexanoyl-ACP + Nicotinamide adenine dinucleotide  (cytosol)
   Genes: 879090.7.peg.954

78. 4-methyl-3-oxo-hexanoyl-ACPmalonyl-[acyl-carrier-protein] C-acyltransferase (decarboxylating)
   2-methylbutanoyl-ACP,2-methylbutyryl-ACP + proton + Malonyl-[acyl-carrier protein] => 4-methyl-3-oxo-hexanoyl-ACP + acyl carrier protein + carbon dioxide  (cytosol)
   Genes: 879090.7.peg.2185 and 879090.7.peg.2184

79. 4-methyl-3-oxo-hexanoyl-ACPNADP+ oxidoreductase
   4-methyl-3-oxo-hexanoyl-ACP + proton + Nicotinamide adenine dinucleotide phosphate - reduced <=> 4-methyl-3-hydroxy-hexanoyl-ACP + Nicotinamide adenine dinucleotide phosphate  (cytosol)
   Genes: 879090.7.peg.1367 or 879090.7.peg.1784 or 879090.7.peg.335

80. 4-methyl-3-hydroxy-hexanoyl-ACP hydro-lyase
   4-methyl-3-hydroxy-hexanoyl-ACP => 4-methyl-trans-hex-2-enoyl-ACP + Water  (cytosol)
   Genes: 879090.7.peg.2441

81. 4mthex2eACP[c][e]:nad[c]P+ oxidoreductase (A-specific)
   4-methyl-trans-hex-2-enoyl-ACP + proton + Nicotinamide adenine dinucleotide phosphate - reduced => 4-methyl-hexanoyl-ACP + Nicotinamide adenine dinucleotide phosphate  (cytosol)
   Genes: 879090.7.peg.1665

82. 4-methyl-hexanoyl-ACPmalonyl-[acyl-carrier-protein] C-acyltransferase (decarboxylating)
   4-methyl-hexanoyl-ACP + proton + Malonyl-[acyl-carrier protein] => 6-methyl-3-oxo-octanoyl-ACP + acyl carrier protein + carbon dioxide  (cytosol)
   Genes: 879090.7.peg.2185 and 879090.7.peg.2184

83. 6-methyl-3-oxo-octanoyl-ACPNADP+ oxidoreductase
   6-methyl-3-oxo-octanoyl-ACP + proton + Nicotinamide adenine dinucleotide phosphate - reduced <=> 6-methyl-3-hydroxy-octanoyl-ACP + Nicotinamide adenine dinucleotide phosphate  (cytosol)
   Genes: 879090.7.peg.1367 or 879090.7.peg.1784 or 879090.7.peg.335

84. 6-methyl-3-hydroxy-octanoyl-ACP hydro-lyase
   6-methyl-3-hydroxy-octanoyl-ACP => 6-methyl-trans-oct-2-enoyl-ACP + Water  (cytosol)
   Genes: 879090.7.peg.2441

85. 6mtoct2eACP[c][e]:nad[c]P+ oxidoreductase (A-specific)
   6-methyl-trans-oct-2-enoyl-ACP + proton + Nicotinamide adenine dinucleotide phosphate - reduced => 6-methyl-octanoyl-ACP + Nicotinamide adenine dinucleotide phosphate  (cytosol)
   Genes: 879090.7.peg.1665

86. 6-methyl-octanoyl-ACPmalonyl-[acyl-carrier-protein] C-acyltransferase (decarboxylating)
   6-methyl-octanoyl-ACP + proton + Malonyl-[acyl-carrier protein] => 8-methyl-3-oxo-decanoyl-ACP + acyl carrier protein + carbon dioxide  (cytosol)
   Genes: 879090.7.peg.2185 and 879090.7.peg.2184

87. 8-methyl-3-oxo-decanoyl-ACPNADP+ oxidoreductase
   8-methyl-3-oxo-decanoyl-ACP + proton + Nicotinamide adenine dinucleotide phosphate - reduced <=> 8-methyl-3-hydroxy-decanoyl-ACP + Nicotinamide adenine dinucleotide phosphate  (cytosol)
   Genes: 879090.7.peg.1367 or 879090.7.peg.1784 or 879090.7.peg.335

88. 8-methyl-3-hydroxy-decanoyl-ACP hydro-lyase
   8-methyl-3-hydroxy-decanoyl-ACP => 8-methyl-trans-dec-2-enoyl-ACP + Water  (cytosol)
   Genes: 879090.7.peg.2441

89. 8mtdec2eACP[c][e]:nad[c]P+ oxidoreductase (A-specific)
   8-methyl-trans-dec-2-enoyl-ACP + proton + Nicotinamide adenine dinucleotide phosphate - reduced => 8-methyl-decanoyl-ACP + Nicotinamide adenine dinucleotide phosphate  (cytosol)
   Genes: 879090.7.peg.1665

90. 8-methyl-decanoyl-ACPmalonyl-[acyl-carrier-protein] C-acyltransferase (decarboxylating)
   8-methyl-decanoyl-ACP + proton + Malonyl-[acyl-carrier protein] => 10-methyl-3-oxo-dodecanoyl-ACP + acyl carrier protein + carbon dioxide  (cytosol)
   Genes: 879090.7.peg.2185 and 879090.7.peg.2184

91. 10-methyl-3-oxo-dodecanoyl-ACPNADP+ oxidoreductase
   10-methyl-3-oxo-dodecanoyl-ACP + proton + Nicotinamide adenine dinucleotide phosphate - reduced <=> 10-methyl-3-hydroxy-dodecanoyl-ACP + Nicotinamide adenine dinucleotide phosphate  (cytosol)
   Genes: 879090.7.peg.1367 or 879090.7.peg.1784 or 879090.7.peg.335

92. 10-methyl-3-hydroxy-dodecanoyl-ACP hydro-lyase
   10-methyl-3-hydroxy-dodecanoyl-ACP => 10-methyl-trans-dodec-2-enoyl-ACP + Water  (cytosol)
   Genes: 879090.7.peg.2441

93. 10mtddec2eACP[c][e]:nad[c]P+ oxidoreductase (A-specific)
   10-methyl-trans-dodec-2-enoyl-ACP + proton + Nicotinamide adenine dinucleotide phosphate - reduced => 10-methyl-dodecanoyl-ACP + Nicotinamide adenine dinucleotide phosphate  (cytosol)
   Genes: 879090.7.peg.1665

94. 10-methyl-dodecanoyl-ACPmalonyl-[acyl-carrier-protein] C-acyltransferase (decarboxylating)
   10-methyl-dodecanoyl-ACP + proton + Malonyl-[acyl-carrier protein] => 12-methyl-3-oxo-tetra-decanoyl-ACP + acyl carrier protein + carbon dioxide  (cytosol)
   Genes: 879090.7.peg.2185 and 879090.7.peg.2184

95. 12-methyl-3-oxo-tetra-decanoyl-ACPNADP+ oxidoreductase
   12-methyl-3-oxo-tetra-decanoyl-ACP + proton + Nicotinamide adenine dinucleotide phosphate - reduced <=> 12-methyl-3-hydroxy-tetra-decanoyl-ACP + Nicotinamide adenine dinucleotide phosphate  (cytosol)
   Genes: 879090.7.peg.1367 or 879090.7.peg.1784 or 879090.7.peg.335

96. 12-methyl-3-hydroxy-tetra-decanoyl-ACP hydro-lyase
   12-methyl-3-hydroxy-tetra-decanoyl-ACP => 12-methyl-trans-tetra-dec-2-enoyl-ACP + Water  (cytosol)
   Genes: 879090.7.peg.2441

97. 12mtmrs2eACP[c][e]:nad[c]P+ oxidoreductase (A-specific)
   12-methyl-trans-tetra-dec-2-enoyl-ACP + proton + Nicotinamide adenine dinucleotide phosphate - reduced => 12-methyl-tetra-decanoyl-ACP + Nicotinamide adenine dinucleotide phosphate  (cytosol)
   Genes: 879090.7.peg.1665

98. 12-methyl-tetra-decanoyl-ACPmalonyl-[acyl-carrier-protein] C-acyltransferase (decarboxylating)
   12-methyl-tetra-decanoyl-ACP + proton + Malonyl-[acyl-carrier protein] => 14-methyl-3-oxo-hexa-decanoyl-ACP + acyl carrier protein + carbon dioxide  (cytosol)
   Genes: 879090.7.peg.2185 and 879090.7.peg.2184

99. 14-methyl-3-oxo-hexa-decanoyl-ACPNADP+ oxidoreductase
   14-methyl-3-oxo-hexa-decanoyl-ACP + proton + Nicotinamide adenine dinucleotide phosphate - reduced <=> 14-methyl-3-hydroxy-hexa-decanoyl-ACP + Nicotinamide adenine dinucleotide phosphate  (cytosol)
   Genes: 879090.7.peg.1367 or 879090.7.peg.1784 or 879090.7.peg.335

100. 14-methyl-3-hydroxy-hexa-decanoyl-ACP hydro-lyase
   14-methyl-3-hydroxy-hexa-decanoyl-ACP => 14-methyl-trans-hexa-dec-2-enoyl-ACP + Water  (cytosol)
   Genes: 879090.7.peg.2441

101. 14mtpalm2eACP[c][e]:nad[c]P+ oxidoreductase (A-specific)
   14-methyl-trans-hexa-dec-2-enoyl-ACP + proton + Nicotinamide adenine dinucleotide phosphate - reduced => 14-methyl-hexa-decanoyl-ACP + Nicotinamide adenine dinucleotide phosphate  (cytosol)
   Genes: 879090.7.peg.1665

102. 14-methyl-trans-hexa-dec-2-enoyl-ACPNAD+ oxidoreductase (A-specific)
   14-methyl-trans-hexa-dec-2-enoyl-ACP + proton + Nicotinamide adenine dinucleotide - reduced => 14-methyl-hexa-decanoyl-ACP + Nicotinamide adenine dinucleotide  (cytosol)
   Genes: 879090.7.peg.954

103. 12-methyl-trans-tetra-dec-2-enoyl-ACPNAD+ oxidoreductase (A-specific)
   12-methyl-trans-tetra-dec-2-enoyl-ACP + proton + Nicotinamide adenine dinucleotide - reduced => 12-methyl-tetra-decanoyl-ACP + Nicotinamide adenine dinucleotide  (cytosol)
   Genes: 879090.7.peg.954

104. 10-methyl-trans-dodec-2-enoyl-ACPNAD+ oxidoreductase (A-specific)
   10-methyl-trans-dodec-2-enoyl-ACP + proton + Nicotinamide adenine dinucleotide - reduced => 10-methyl-dodecanoyl-ACP + Nicotinamide adenine dinucleotide  (cytosol)
   Genes: 879090.7.peg.954

105. 8-methyl-trans-dec-2-enoyl-ACPNAD+ oxidoreductase (A-specific)
   8-methyl-trans-dec-2-enoyl-ACP + proton + Nicotinamide adenine dinucleotide - reduced => 8-methyl-decanoyl-ACP + Nicotinamide adenine dinucleotide  (cytosol)
   Genes: 879090.7.peg.954

106. 6-methyl-trans-oct-2-enoyl-ACPNAD+ oxidoreductase (A-specific)
   6-methyl-trans-oct-2-enoyl-ACP + proton + Nicotinamide adenine dinucleotide - reduced => 6-methyl-octanoyl-ACP + Nicotinamide adenine dinucleotide  (cytosol)
   Genes: 879090.7.peg.954

107. 4-methyl-trans-hex-2-enoyl-ACPNAD+ oxidoreductase (A-specific)
   4-methyl-trans-hex-2-enoyl-ACP + proton + Nicotinamide adenine dinucleotide - reduced => 4-methyl-hexanoyl-ACP + Nicotinamide adenine dinucleotide  (cytosol)
   Genes: 879090.7.peg.954

108. fatty-acid--CoA ligase (tetradecanoate)
   ATP + Coenzyme A + tetradecanoate (n-C14:0) <=> AMP + Diphosphate + Tetradecanoyl-CoA (n-C14:0CoA)  (cytosol)
   Genes: 879090.7.peg.345

109. fatty-acid--CoA ligase (hexadecanoate), EC 6.2.1.3
   ATP + Coenzyme A + Hexadecanoate (n-C16:0) <=> AMP + Palmitoyl-CoA (n-C16:0CoA) + Diphosphate  (cytosol)
   Genes: 879090.7.peg.345

110. Fatty-Acid- Coenzyme A Ligase (Hexadecenoate)
   ATP + Coenzyme A + Hexadecenoate (n-C16:1) <=> AMP + Hexadecenoyl-CoA (n-C16:1CoA) + Diphosphate  (cytosol)
   Genes: 879090.7.peg.345

111. fatty-acid--CoA ligase (octadecanoate), EC 6.2.1.3
   ATP + Coenzyme A + octadecanoate (n-C18:0) <=> AMP + Diphosphate + Stearoyl-CoA (n-C18:0CoA)  (cytosol)
   Genes: 879090.7.peg.345

112. fatty-acid--CoA ligase (octadecenoate)
   ATP + Coenzyme A + octadecenoate (n-C18:1) <=> AMP + Octadecenoyl-CoA (n-C18:1CoA) + Diphosphate  (cytosol)
   Genes: 879090.7.peg.345

113. fatty-acid--CoA ligase (ANTEISO15)
   ATP + Coenzyme A + Fatty acid (Anteiso-C15:0) <=> fa4coa,Anteiso-C15:0 CoA Anteisopentadecanoyl-CoA + AMP + Diphosphate  (cytosol)
   Genes: 879090.7.peg.345

114. fatty-acid--CoA ligase (ANTEISO17)
   ATP + Coenzyme A + Fatty acid (Anteiso-C17:0) <=> fa12coa,Anteiso-C17:0 CoA Anteisoheptadecanoyl-CoA + AMP + Diphosphate  (cytosol)
   Genes: 879090.7.peg.345

115. fatty-acid--CoA ligase (ISO14)
   ATP + Coenzyme A + Fatty acid (Iso-C14:0) <=> AMP + fa1coa,Iso-C14:0 CoA Isotetradecanoyl-CoA + Diphosphate  (cytosol)
   Genes: 879090.7.peg.345

116. fatty-acid--CoA ligase (ISO15)
   ATP + Coenzyme A + Fatty acid (Iso-C15:0) <=> AMP + fa3coa,Iso-C15:0 CoA Isopentadecanoyl-CoA + Diphosphate  (cytosol)
   Genes: 879090.7.peg.345

117. fatty-acid--CoA ligase (ISO16)
   ATP + Coenzyme A + Fatty acid (iso-C16:0) <=> AMP + fa6coa,Iso-C16:0 CoA Isohexadecanoyl-CoA + Diphosphate  (cytosol)
   Genes: 879090.7.peg.345

118. fatty-acid--CoA ligase (ISO17)
   ATP + Coenzyme A + Fatty acid (Iso-C17:0) <=> AMP + fa11coa, Iso-C17:0 CoA Isoheptadecanoyl-CoA + Diphosphate  (cytosol)
   Genes: 879090.7.peg.345

119. beta-ketoacyl-ACP synthase, EC 2.3.1.-, 2.3.1.179, 2.3.1.180
   Acetyl-ACP + proton + Malonyl-[acyl-carrier protein] => acyl carrier protein + Acetoacetyl-ACP + carbon dioxide  (cytosol)
   Genes: 879090.7.peg.2185 and 879090.7.peg.2184

120. 3-oxoacyl-[acyl-carrier-protein] reductase (n-C4:0), EC 1.1.1.100
   Acetoacetyl-ACP + proton + Nicotinamide adenine dinucleotide phosphate - reduced <=> (3R)-3-Hydroxyacyl-[acyl-carrier protein] + Nicotinamide adenine dinucleotide phosphate  (cytosol)
   Genes: 879090.7.peg.1367 or 879090.7.peg.1784 or 879090.7.peg.335

121. 3-hydroxyacyl-[acyl-carrier-protein] dehydratase (n-C4:0), EC 4.2.1.58
   (3R)-3-Hydroxyacyl-[acyl-carrier protein] => But-2-enoyl-[acyl-carrier protein] + Water  (cytosol)
   Genes: 879090.7.peg.2441

122. enoyl-[acyl-carrier-protein] reductase (NADH) (n-C4:0), EC 2.3.1.-
   But-2-enoyl-[acyl-carrier protein] + proton + Nicotinamide adenine dinucleotide - reduced => Butyryl-ACP (n-C4:0ACP) + Nicotinamide adenine dinucleotide  (cytosol)
   Genes: 879090.7.peg.954

123. 3-oxoacyl-[acyl-carrier-protein] synthase (n-C6:0), EC 2.3.1.86
   Butyryl-ACP (n-C4:0ACP) + proton + Malonyl-[acyl-carrier protein] => 3-Oxohexanoyl-[acyl-carrier protein] + acyl carrier protein + carbon dioxide  (cytosol)
   Genes: 879090.7.peg.2185 and 879090.7.peg.2184

124. 3-oxoacyl-[acyl-carrier-protein] reductase (n-C6:0), EC 1.1.1.100, 2.3.1.-, 2.3.1.85
   3-Oxohexanoyl-[acyl-carrier protein] + proton + Nicotinamide adenine dinucleotide phosphate - reduced <=> (R)-3-Hydroxyhexanoyl-[acyl-carrier protein] + Nicotinamide adenine dinucleotide phosphate  (cytosol)
   Genes: 879090.7.peg.1367 or 879090.7.peg.1784 or 879090.7.peg.335

125. 3-hydroxyacyl-[acyl-carrier-protein] dehydratase (n-C6:0), EC 2.3.1.-, 2.3.1.85, 2.3.1.86
   (R)-3-Hydroxyhexanoyl-[acyl-carrier protein] => Water + trans-Hex-2-enoyl-[acyl-carrier protein]  (cytosol)
   Genes: 879090.7.peg.2441

126. enoyl-[acyl-carrier-protein] reductase (NADH) (n-C6:0), EC 2.3.1.-
   proton + Nicotinamide adenine dinucleotide - reduced + trans-Hex-2-enoyl-[acyl-carrier protein] => Hexanoyl-ACP (n-C6:0ACP) + Nicotinamide adenine dinucleotide  (cytosol)
   Genes: 879090.7.peg.954

127. 3-oxoacyl-[acyl-carrier-protein] synthase (n-C8:0), EC 2.3.1.86
   proton + Hexanoyl-ACP (n-C6:0ACP) + Malonyl-[acyl-carrier protein] => 3-Oxooctanoyl-[acyl-carrier protein] + acyl carrier protein + carbon dioxide  (cytosol)
   Genes: 879090.7.peg.2185 and 879090.7.peg.2184

128. 3-oxoacyl-[acyl-carrier-protein] reductase (n-C8:0), EC 1.1.1.100, 2.3.1.-, 2.3.1.85
   3-Oxooctanoyl-[acyl-carrier protein] + proton + Nicotinamide adenine dinucleotide phosphate - reduced <=> (R)-3-Hydroxyoctanoyl-[acyl-carrier protein] + Nicotinamide adenine dinucleotide phosphate  (cytosol)
   Genes: 879090.7.peg.1367 or 879090.7.peg.1784 or 879090.7.peg.335

129. 3-hydroxyacyl-[acyl-carrier-protein] dehydratase (n-C8:0), EC 2.3.1.-, 2.3.1.85, 2.3.1.86
   (R)-3-Hydroxyoctanoyl-[acyl-carrier protein] => Water + trans-Oct-2-enoyl-[acyl-carrier protein]  (cytosol)
   Genes: 879090.7.peg.2441

130. enoyl-[acyl-carrier-protein] reductase (NADH) (n-C8:0), EC 2.3.1.-
   proton + Nicotinamide adenine dinucleotide - reduced + trans-Oct-2-enoyl-[acyl-carrier protein] => Nicotinamide adenine dinucleotide + Octanoyl-ACP (n-C8:0ACP)  (cytosol)
   Genes: 879090.7.peg.954

131. 3-oxoacyl-[acyl-carrier-protein] synthase (n-C10:0), EC 2.3.1.86
   proton + Malonyl-[acyl-carrier protein] + Octanoyl-ACP (n-C8:0ACP) => 3-Oxodecanoyl-[acyl-carrier protein] + acyl carrier protein + carbon dioxide  (cytosol)
   Genes: 879090.7.peg.2185 and 879090.7.peg.2184

132. 3-oxoacyl-[acyl-carrier-protein] reductase (n-C10:0), EC 1.1.1.100, 2.3.1.-, 2.3.1.85
   3-Oxodecanoyl-[acyl-carrier protein] + proton + Nicotinamide adenine dinucleotide phosphate - reduced <=> (R)-3-Hydroxydecanoyl-[acyl-carrier protein] + Nicotinamide adenine dinucleotide phosphate  (cytosol)
   Genes: 879090.7.peg.1367 or 879090.7.peg.1784 or 879090.7.peg.335

133. 3-hydroxyacyl-[acyl-carrier-protein] dehydratase (n-C10:0), EC 2.3.1.-, 2.3.1.85, 2.3.1.86
   (R)-3-Hydroxydecanoyl-[acyl-carrier protein] => Water + trans-Dec-2-enoyl-[acyl-carrier protein]  (cytosol)
   Genes: 879090.7.peg.2441

134. enoyl-[acyl-carrier-protein] reductase (NADH) (n-C10:0), EC 2.3.1.-
   proton + Nicotinamide adenine dinucleotide - reduced + trans-Dec-2-enoyl-[acyl-carrier protein] => Decanoyl-ACP (n-C10:0ACP) + Nicotinamide adenine dinucleotide  (cytosol)
   Genes: 879090.7.peg.954

135. 3-oxoacyl-[acyl-carrier-protein] synthase (n-C12:0), EC 2.3.1.86
   Decanoyl-ACP (n-C10:0ACP) + proton + Malonyl-[acyl-carrier protein] => 3-Oxododecanoyl-[acyl-carrier protein] + acyl carrier protein + carbon dioxide  (cytosol)
   Genes: 879090.7.peg.2185 and 879090.7.peg.2184

136. 3-oxoacyl-[acyl-carrier-protein] reductase (n-C12:0), EC 1.1.1.100, 2.3.1.-, 2.3.1.85
   3-Oxododecanoyl-[acyl-carrier protein] + proton + Nicotinamide adenine dinucleotide phosphate - reduced <=> (R)-3-Hydroxydodecanoyl-[acyl-carrier protein] + Nicotinamide adenine dinucleotide phosphate  (cytosol)
   Genes: 879090.7.peg.1367 or 879090.7.peg.1784 or 879090.7.peg.335

137. 3-hydroxyacyl-[acyl-carrier-protein] dehydratase (n-C12:0), EC 2.3.1.-, 2.3.1.85, 2.3.1.86
   (R)-3-Hydroxydodecanoyl-[acyl-carrier protein] => Water + trans-Dodec-2-enoyl-[acyl-carrier protein]  (cytosol)
   Genes: 879090.7.peg.2441

138. enoyl-[acyl-carrier-protein] reductase (NADH) (n-C12:0), EC 2.3.1.-
   proton + Nicotinamide adenine dinucleotide - reduced + trans-Dodec-2-enoyl-[acyl-carrier protein] => Dodecanoyl-ACP (n-C12:0ACP) + Nicotinamide adenine dinucleotide  (cytosol)
   Genes: 879090.7.peg.954

139. enoyl-[acyl-carrier-protein] reductase (NADPH) (n-C12:0), EC 2.3.1.86
   proton + Nicotinamide adenine dinucleotide phosphate - reduced + trans-Dodec-2-enoyl-[acyl-carrier protein] => Dodecanoyl-ACP (n-C12:0ACP) + Nicotinamide adenine dinucleotide phosphate  (cytosol)
   Genes: 879090.7.peg.1665

140. enoyl-[acyl-carrier-protein] reductase (NADPH) (n-C10:0), EC 2.3.1.86
   proton + Nicotinamide adenine dinucleotide phosphate - reduced + trans-Dec-2-enoyl-[acyl-carrier protein] => Decanoyl-ACP (n-C10:0ACP) + Nicotinamide adenine dinucleotide phosphate  (cytosol)
   Genes: 879090.7.peg.1665

141. enoyl-[acyl-carrier-protein] reductase (NADPH) (n-C8:0), EC 2.3.1.86
   proton + Nicotinamide adenine dinucleotide phosphate - reduced + trans-Oct-2-enoyl-[acyl-carrier protein] => Nicotinamide adenine dinucleotide phosphate + Octanoyl-ACP (n-C8:0ACP)  (cytosol)
   Genes: 879090.7.peg.1665

142. enoyl-[acyl-carrier-protein] reductase (NADPH) (n-C6:0), EC 2.3.1.86
   proton + Nicotinamide adenine dinucleotide phosphate - reduced + trans-Hex-2-enoyl-[acyl-carrier protein] => Hexanoyl-ACP (n-C6:0ACP) + Nicotinamide adenine dinucleotide phosphate  (cytosol)
   Genes: 879090.7.peg.1665

143. enoyl-[acyl-carrier-protein] reductase (NADPH) (n-C4:0), EC 2.3.1.86
   But-2-enoyl-[acyl-carrier protein] + proton + Nicotinamide adenine dinucleotide phosphate - reduced => Butyryl-ACP (n-C4:0ACP) + Nicotinamide adenine dinucleotide phosphate  (cytosol)
   Genes: 879090.7.peg.1665